Vitamin A metabolism in Haemophilus parainfluenzae HK262
Subsystem of AGORA2 Haemophilus parainfluenzae HK262, a genome-scale metabolic model of Haemophilus parainfluenzae HK262, version 2.01. It holds 3 reactions and 3 genes.
Reactions are grouped by the subsystem they have in other AGORA2 strains.

- All-trans-Retinol <=> 11-cis-retinol in the cytoplasm. Retinol Isomerase (11-Cis) (EC 5.2.1.7), encoded by WP_005699196.1.
- Palmitoyl-CoA (n-C16:0CoA) + 11-cis-retinol <=> 11-Cis-Retinyl-Palmitate + CoA in the cytoplasm. Long-Chain-Alcohol O-Fatty-Acyltransferase (EC 2.3.1.75, 2.3.1.76, 2.3.1.135), encoded by HMPREF1118_RS07575 or WP_005697525.1.
- Acyl coenzyme A + All-trans-Retinol <=> Retinyl Ester + CoA + H+ in the cytoplasm. Acyl-CoA:retinol O-acyltransferase, encoded by WP_005697525.1 or HMPREF1118_RS07575.

Genes: HMPREF1118_RS07575, WP_005697525.1, WP_005699196.1